One subsystem of S. cerevisiae genome-scale model (biosustain/cameo), a genome-scale metabolic model of Saccharomyces cerevisiae S288C: 4 reactions and 7 genes.

reaction | equation | compartment | EC | gene rule | PMID
Trehalose-6-phosphate synthase | UDP-glucose_C15H24N2O17P2 + alpha-D-glucose 6-phosphate_C6H13O9P <=> UDP_C9H14N2O12P2 + alpha,alpha'-trehalose 6-phosphate_C12H23O14P | cytoplasm | 2.4.1.15 | TPS1 [YBR126C] | -
Trehalose-phosphatase | alpha,alpha'-trehalose 6-phosphate_C12H23O14P <=> alpha,alpha-trehalose_C12H22O11 + phosphate_H3O4P | cytoplasm | 3.1.3.12 | TPS2 [YDR074W] | -
Vacuolar acid trehalase | alpha,alpha-trehalose_C12H22O11 => 2 alpha-D-glucose_C6H12O6 | cytoplasm | 3.2.1.28 | NTH2 [YBR001C] or NTH1 [YDR001C] or ATH1 [YPR026W] | -
Trehalose synthase complex regulatory subunit TPS3 | UDP-glucose_C15H24N2O17P2 + alpha-D-glucose 6-phosphate_C6H13O9P => UDP_C9H14N2O12P2 + alpha,alpha'-trehalose 6-phosphate_C12H23O14P | cytoplasm | 2.4.1.15 | TSL1 [YML100W] or TPS3 [YMR261C] | -

Genes: NTH2, NTH1, ATH1, TPS1, TPS2, TSL1, TPS3

Subsystem: Trehalose metabolism